Glycine, serine and threonine metabolism in Rhodotorula toruloides NP11
Subsystem of Rhodosporidium toruloides-GEM_v1.3.0 (SysBioChalmers/MESBcourse), a genome-scale metabolic model of Rhodotorula toruloides NP11. It holds 41 reactions and 38 genes.

reaction | equation | compartment | EC | gene rule | PMID
4-hydroxy-L-threonine synthase | 4-(phosphonooxy)-L-threonine + H2O => 4-hydroxy-L-threonine + phosphate | cytoplasm | 4.2.3.1 | RHTO_03928 | -
aspartate kinase | ATP + L-aspartate => 4-phospho-L-aspartate + ADP | cytoplasm | 2.7.2.4 | RHTO_08097 | -
aspartate-semialdehyde dehydrogenase | 4-phospho-L-aspartate + H+ + NADPH => L-aspartate 4-semialdehyde + NADP(+) + phosphate | cytoplasm | 1.2.1.11 | RHTO_06811 | -
homoserine dehydrogenase (NADH) | H+ + L-aspartate 4-semialdehyde + NADH => L-homoserine + NAD | cytoplasm | 1.1.1.3 | RHTO_05802 | -
homoserine kinase | ATP + L-homoserine => ADP + H+ + O-phospho-L-homoserine | cytoplasm | 2.7.1.39 | RHTO_02013 | -
threonine synthase | H2O + O-phospho-L-homoserine => L-threonine + phosphate | cytoplasm | 4.2.3.1 | RHTO_03928 | -
L-threonine deaminase | L-threonine => 2-oxobutanoate + ammonium | cytoplasm | 4.3.1.17, 4.3.1.19 | RHTO_04169 | -
threonine aldolase | L-threonine => acetaldehyde + L-glycine | cytoplasm | 4.1.2.48 | RHTO_04175 or RHTO_05159 | -
glycine hydroxymethyltransferase | L-serine + THF <=> 5,10-methylenetetrahydrofolate + H2O + L-glycine | cytoplasm | 2.1.2.1 | RHTO_04131 | -
L-Serine:glyoxylate aminotransferase | glyoxylate + L-serine <=> hydroxypyruvate + L-glycine | cytoplasm | 2.6.1.45 | RHTO_05191 | -
L-Serine:pyruvate aminotransferase | L-serine + pyruvate <=> hydroxypyruvate + L-alanine | cytoplasm | 2.6.1.51 | RHTO_05191 | -
alanine glyoxylate aminotransferase | glyoxylate + L-alanine => L-glycine + pyruvate | cytoplasm | 2.6.1.44 | RHTO_05191 | -
homoserine dehydrogenase (NADP) | H+ + L-aspartate 4-semialdehyde + NADPH => L-homoserine + NADP(+) | cytoplasm | 1.1.1.3 | RHTO_05802 | -
L-allo-threonine dehydrogenase | L-allothreonine + NADP(+) <=> H+ + L-2-amino-3-oxobutanoate + NADPH | cytoplasm | 1.1.1.381 | RHTO_06919 | -
L-serine dehydrogenase | L-serine + NADP(+) => H+ + L-alpha-formylglycine + NADPH | cytoplasm | 1.1.1.381 | RHTO_06919 | -
diphosphoglyceromutase | 1,3-bisphospho-D-glycerate <=> 2,3-bisphospho-D-glyceric acid + H+ | cytoplasm | 5.4.2.11 | RHTO_07773 | -
glycine hydroxymethyltransferase | L-serine + THF <=> 5,10-methylenetetrahydrofolate + H2O + L-glycine | mitochondrion | 2.1.2.1 | RHTO_04131 | -
5-aminolevulinate synthase | H+ + L-glycine + succinyl-CoA => 5-aminolevulinate + CO2 + CoA | mitochondrion | 2.3.1.37 | RHTO_02047 | -
glycine cleavage system | L-glycine + NAD + THF => 5,10-methylenetetrahydrofolate + ammonium + CO2 + NADH | mitochondrion | 1.4.4.2, 1.8.1.4, 2.1.2.10 | RHTO_02808 and RHTO_01709 and RHTO_07893 and RHTO_06925 | -
glycine-cleavage complex (lipoamide) | H+ + L-glycine + lipoamide => CO2 + S(8)-aminomethyldihydrolipoamide | mitochondrion | 1.4.4.2, 1.8.1.4, 2.1.2.10 | RHTO_02808 and RHTO_01709 and RHTO_07893 and RHTO_06925 | -
glycine-cleavage system (lipoamide) | S(8)-aminomethyldihydrolipoamide + THF => 5,10-methylenetetrahydrofolate + ammonium + dihydrolipoamide | mitochondrion | 1.4.4.2, 1.8.1.4, 2.1.2.10 | RHTO_02808 and RHTO_01709 and RHTO_07893 and RHTO_06925 | -
glycine-cleavage complex (lipoamide) | dihydrolipoamide + NAD => H+ + lipoamide + NADH | mitochondrion | 1.2.4.2, 1.4.4.2, 1.8.1.4, 2.1.2.10, 2.3.1.61 | (RHTO_02312 and RHTO_07893 and RHTO_04225) or (RHTO_02312 and RHTO_07893 and RHTO_07860) or (RHTO_02808 and RHTO_01709 and RHTO_07893 and RHTO_06925) or RHTO_07860 | -
oxoglutarate dehydrogenase (lipoamide) | 2-oxoglutarate + H+ + lipoamide => CO2 + S(8)-succinyldihydrolipoamide | mitochondrion | 1.2.4.2, 1.8.1.4, 2.3.1.61 | RHTO_02312 and RHTO_07893 and RHTO_07860 | -
oxoglutarate dehydrogenase (dihydrolipoamide S-succinyltransferase) | CoA + S(8)-succinyldihydrolipoamide => dihydrolipoamide + succinyl-CoA | mitochondrion | 1.2.4.2, 1.8.1.4, 2.3.1.61 | RHTO_02312 and RHTO_07893 and RHTO_07860 | -
glycine-cleavage complex (lipoylprotein) | H+ + L-glycine + lipoylprotein => CO2 + S(8)-aminomethyldihydrolipoylprotein | mitochondrion | 1.4.4.2, 1.8.1.4, 2.1.2.10 | RHTO_02808 and RHTO_01709 and RHTO_07893 and RHTO_06925 | -
glycine-cleavage complex (lipoylprotein) | S(8)-aminomethyldihydrolipoylprotein + THF => 5,10-methylenetetrahydrofolate + ammonium + dihydrolipoylprotein | mitochondrion | 1.4.4.2, 1.8.1.4, 2.1.2.10 | RHTO_02808 and RHTO_01709 and RHTO_07893 and RHTO_06925 | -
glycine-cleavage complex (lipoylprotein) | dihydrolipoylprotein + NAD => H+ + lipoylprotein + NADH | mitochondrion | 1.4.4.2, 1.8.1.4, 2.1.2.10 | RHTO_02808 and RHTO_01709 and RHTO_07893 and RHTO_06925 | -
L-allo-threonine aldolase | L-allothreonine => acetaldehyde + L-glycine | cytoplasm | 4.1.2.48 | RHTO_04175 or RHTO_05159 | -
L-threonine deaminase | L-threonine => 2-oxobutanoate + ammonium | mitochondrion | 4.3.1.19 | RHTO_06004 | -
phosphoglycerate dehydrogenase | 3-phosphonato-D-glycerate(3-) + NAD => 3-phospho-hydroxypyruvate + H+ + NADH | cytoplasm | 1.1.1.399, 1.1.1.95 | RHTO_00279 or RHTO_07093 | -
phosphoserine transaminase | 3-phospho-hydroxypyruvate + L-glutamate => 2-oxoglutarate + 3-phospho-serine | cytoplasm | 2.6.1.52 | RHTO_03027 | -
phosphoserine phosphatase (L-serine) | 3-phospho-serine + H2O => L-serine + phosphate | cytoplasm | 3.1.3.3 | RHTO_03868 | -
cystathionine beta-synthase | L-homocysteine + L-serine => H2O + L-cystathionine | cytoplasm | 4.2.1.22 | RHTO_00024 | -
cystathionine g-lyase | H2O + L-cystathionine => 2-oxobutanoate + ammonium + L-cysteine | cytoplasm | 4.4.1.1 | RHTO_01498 or RHTO_02122 | -
O-succinylhomoserine lyase (L-cysteine) | L-cysteine + O-succinyl-L-homoserine <=> H+ + L-cystathionine + succinate | cytoplasm | 4.4.1.1 | RHTO_00815 or RHTO_01498 or RHTO_02122 | -
L-serine deaminase | L-serine => ammonium + pyruvate | cytoplasm | 4.3.1.17, 4.3.1.19 | RHTO_04169 | -
tryptophan synthase (indoleglycerol phosphate) | 1-C-(indol-3-yl)glycerol 3-phosphate + L-serine => glyceraldehyde 3-phosphate + H2O + L-tryptophan | cytoplasm | 4.2.1.20 | RHTO_04213 or RHTO_04214 | -
phosphoglycerate mutase | 3-phosphonato-D-glycerate(3-) <=> 2-phospho-D-glyceric acid | cytoplasm | 5.4.2.11 | RHTO_04793 or RHTO_07535 or RHTO_07773 | -
pyruvate dehydrogenase | CoA + NAD + pyruvate => acetyl-CoA + CO2 + NADH | mitochondrion | 1.2.4.1, 1.8.1.4, 2.3.1.12 | RHTO_07250 and RHTO_01852 and RHTO_07893 and RHTO_01754 and RHTO_03543 | -
tetrahydrofolate aminomethyltransferase | 5,10-methenyl-THF + H2O => 5-formyltetrahydrofolic acid + H+ | mitochondrion | 1.4.4.2, 1.8.1.4, 2.1.2.10 | RHTO_02808 and RHTO_01709 and RHTO_07893 and RHTO_06925 | -
sedoheptulose bisphosphatase | sedoheptulose 1,7-bisphosphate => phosphate + sedoheptulose 7-phosphate | cytoplasm | 3.1.3.37 | RHTO_05036 | -

Genes: RHTO_03928, RHTO_02047, RHTO_05191, RHTO_08097, RHTO_06811, RHTO_00024, RHTO_01498, RHTO_02122, RHTO_07773, RHTO_02808, RHTO_01709, RHTO_07893, RHTO_06925, RHTO_04131, RHTO_02312, RHTO_04225, RHTO_07860, RHTO_05802, RHTO_02013, RHTO_04175, RHTO_05159, RHTO_06919, RHTO_04169, RHTO_06004, RHTO_00815, RHTO_00279, RHTO_07093, RHTO_04793, RHTO_07535, RHTO_03868, RHTO_03027, RHTO_07250, RHTO_01852, RHTO_01754, RHTO_03543, RHTO_04213, RHTO_04214, RHTO_05036